One subsystem of ibsu1147_bigg (kagekageyamayama/B.subtillis-EPS-GEM), a genome-scale metabolic model of Bacillus subtilis subsp. subtilis str. 168: 28 reactions and 10 genes.
The model file names no subsystems; reactions are grouped by the subsystem or pathway that their identifiers have in BiGG, VMH, KEGG or MetaCyc, so a group may be only a fragment of its pathway.

reaction | equation | compartment | EC | gene rule | PMID
Ethanolamine-phosphate phospho-lyase (deaminating) EC:4.2.3.2 | Ethanolamine phosphate + H2O -> Acetaldehyde + H+ + NH3 + Orthophosphate | cytosol | 4.2.3.2 | - | -
Glycerophosphoryl diester phosphodiesterase, periplasmic (EC 3.1.4.46);Glycerophosphoryl diester phosphodiesterase (EC 3.1.4.46)(BSU09620);Glycerophosphoryl diester phosphodiesterase family protein(BSU24180) | sn-glycero-3-Phosphocholine + H2O <-> Choline + sn-Glycerol 3-phosphate | cytosol | 3.1.4.46 | yhdW or glpQA or glpQ | -
Choline kinase | ATP + Choline -> ADP + Choline phosphate | cytosol | 2.7.1.32 | - | -
Glycerol-3-phosphate dehydrogenase [NAD(P)+] (EC 1.1.1.94) | sn-Glycerol 3-phosphate + NAD+ <-> Glycerone phosphate + H+ + NADH | cytosol | 1.1.1.94 | gpsA | -
Glycerophosphoryl diester phosphodiesterase, periplasmic (EC 3.1.4.46);Glycerophosphoryl diester phosphodiesterase (EC 3.1.4.46)(BSU09620);Glycerophosphoryl diester phosphodiesterase family protein(BSU24180) | sn-glycero-3-Phosphoethanolamine + H2O <-> Ethanolamine + sn-Glycerol 3-phosphate | cytosol | 3.1.4.46 | yhdW or glpQA or glpQ | -
Aerobic glycerol-3-phosphate dehydrogenase (EC 1.1.99.5) | mql7 + sn-Glycerol 3-phosphate -> Glycerone phosphate | cytosol | 1.1.99.5 | glpD | -
Glycerophosphoryl diester phosphodiesterase, periplasmic (EC 3.1.4.46);Glycerophosphoryl diester phosphodiesterase (EC 3.1.4.46)(BSU09620);Glycerophosphoryl diester phosphodiesterase family protein(BSU24180) | Glycerophosphoglycerol + H2O <-> sn-Glycerol 3-phosphate + Glycerol | cytosol | 3.1.4.46 | glpQA or yhdW or glpQ | -
CDP-diacylglycerol--glycerol-3-phosphate 3-phosphatidyltransferase (EC 2.7.8.5) | CDP-1,2-ditetradecanoylglycerol + sn-Glycerol 3-phosphate <-> CMP + Phosphatidylglycerophosphate ditetradecanoyl | cytosol | 2.7.8.5 | pgsA | -
Phosphatidylglycerol phosphate phosphatase (n-C14:0) | H2O + Phosphatidylglycerophosphate ditetradecanoyl -> H+ + Phosphatidylglycerol ditetradecanoyl + Orthophosphate | cytosol | - | - | -
CDP-diacylglycerol--glycerol-3-phosphate 3-phosphatidyltransferase (EC 2.7.8.5) | CDP-1,2-dihexadecanoylglycerol + sn-Glycerol 3-phosphate <-> CMP + Phosphatidylglycerophosphate dihexadecanoyl | cytosol | 2.7.8.5 | pgsA | -
Phosphatidylglycerol phosphate phosphatase (n-C16:0) | H2O + Phosphatidylglycerophosphate dihexadecanoyl -> H+ + Phosphatidylglycerol dihexadecanoyl + Orthophosphate | cytosol | 3.1.3.27 | - | -
CDP-diacylglycerol--glycerol-3-phosphate 3-phosphatidyltransferase (EC 2.7.8.5) | CDP-1,2-dioctadecanoylglycerol + sn-Glycerol 3-phosphate <-> CMP + Phosphatidylglycerophosphate dioctadecanoyl | cytosol | 2.7.8.5 | pgsA | -
Phosphatidylglycerol phosphate phosphatase (n-C18:0) | H2O + Phosphatidylglycerophosphate dioctadecanoyl -> H+ + Phosphatidylglycerol dioctadecanoyl + Orthophosphate | cytosol | 3.1.3.27 | - | -
Diacylglycerol kinase (EC 2.7.1.107) | ATP + 1,2-Diacyl-sn-glycerol ditetradecanoyl -> ADP + 1,2-ditetradecanoyl-sn-glycerol 3-phosphate | cytosol | 2.7.1.107 | unpK | -
Phosphatidate cytidylyltransferase (EC 2.7.7.41) | CTP + 1,2-ditetradecanoyl-sn-glycerol 3-phosphate <-> CDP-1,2-ditetradecanoylglycerol + Pyrophosphate | cytosol | 2.7.7.41 | cdsA | -
CDP-diacylglycerol--serine O-phosphatidyltransferase (EC 2.7.8.8) | CDP-1,2-ditetradecanoylglycerol + L-Serine -> CMP + H+ + phosphatidylserine ditetradecanoyl | cytosol | 2.7.8.8 | pssA | -
Phosphatidylserine decarboxylase (EC 4.1.1.65) | 2 H+ + phosphatidylserine ditetradecanoyl <-> CO2 + phosphatidylethanolamine ditetradecanoyl | cytosol | 4.1.1.65 | psd | -
Diacylglycerol kinase (EC 2.7.1.107) | 1,2-ditetradecanoyl-sn-glycerol 3-phosphate + H2O -> 1,2-Diacyl-sn-glycerol ditetradecanoyl + H+ + Orthophosphate | cytosol | 2.7.1.107 | unpK | -
Diacylglycerol kinase (EC 2.7.1.107) | ATP + 1,2-Diacyl-sn-glycerol dihexadecanoyl -> ADP + 1,2-dihexadecanoyl-sn-glycerol 3-phosphate | cytosol | 2.7.1.107 | unpK | -
Phosphatidate cytidylyltransferase (EC 2.7.7.41) | CTP + 1,2-dihexadecanoyl-sn-glycerol 3-phosphate <-> CDP-1,2-dihexadecanoylglycerol + Pyrophosphate | cytosol | 2.7.7.41 | cdsA | -
CDP-diacylglycerol--serine O-phosphatidyltransferase (EC 2.7.8.8) | CDP-1,2-dihexadecanoylglycerol + L-Serine -> CMP + H+ + phosphatidylserine dihexadecanoyl | cytosol | 2.7.8.8 | pssA | -
Phosphatidylserine decarboxylase (EC 4.1.1.65) | 2 H+ + phosphatidylserine dihexadecanoyl <-> CO2 + phosphatidylethanolamine dihexadecanoyl | cytosol | 4.1.1.65 | psd | -
Diacylglycerol kinase (EC 2.7.1.107) | 1,2-dihexadecanoyl-sn-glycerol 3-phosphate + H2O -> 1,2-Diacyl-sn-glycerol dihexadecanoyl + H+ + Orthophosphate | cytosol | 2.7.1.107 | unpK | -
Diacylglycerol kinase (EC 2.7.1.107) | ATP + 1,2-Diacyl-sn-glycerol dioctadecanoyl -> ADP + 1,2-dioctadecanoyl-sn-glycerol 3-phosphate | cytosol | 2.7.1.107 | unpK | -
Phosphatidate cytidylyltransferase (EC 2.7.7.41) | CTP + 1,2-dioctadecanoyl-sn-glycerol 3-phosphate <-> CDP-1,2-dioctadecanoylglycerol + Pyrophosphate | cytosol | 2.7.7.41 | cdsA | -
CDP-diacylglycerol--serine O-phosphatidyltransferase (EC 2.7.8.8) | CDP-1,2-dioctadecanoylglycerol + L-Serine -> CMP + H+ + phosphatidylserine dioctadecanoyl | cytosol | 2.7.8.8 | pssA | -
Phosphatidylserine decarboxylase (EC 4.1.1.65) | 2 H+ + phosphatidylserine dioctadecanoyl <-> CO2 + phosphatidylethanolamine dioctadecanoyl | cytosol | 4.1.1.65 | psd | -
Diacylglycerol kinase (EC 2.7.1.107) | 1,2-dioctadecanoyl-sn-glycerol 3-phosphate + H2O -> 1,2-Diacyl-sn-glycerol dioctadecanoyl + H+ + Orthophosphate | cytosol | 2.7.1.107 | unpK | -

Subsystem: Glycerophospholipid metabolism